A KEGG organism pathway
Organism: Methylomonas sp. EFPC1 (Prokaryotes > Bacteria > other Gammaproteobacteria > Methylomonas)
Derived from the reference map by orthology, which does not show that the pathway is active here.
Only part of this genome's gene assignments is listed here.

[Reactions]
* Acyl phosphate + sn-Glycerol 3-phosphate => 1-Acyl-sn-glycerol 3-phosphate. Acyl phosphate + sn-Glycerol 3-phosphate <=> 1-Acyl-sn-glycerol 3-phosphate + Orthophosphate (R12241, EC 2.3.1.275). Catalysed by acyl phosphate:glycerol-3-phosphate acyltransferase: plsY (JWZ98_20080).
* 1,2-Diacyl-sn-glycerol => Phosphatidate. ATP + 1,2-Diacyl-sn-glycerol <=> ADP + Phosphatidate (R02240, EC 2.7.1.107). Catalysed by diacylglycerol kinase (ATP): JWZ98_21025.
* Glycerone => Glycerone phosphate. Phosphoenolpyruvate + Glycerone <=> Pyruvate + Glycerone phosphate (R01012, EC 2.7.1.121). Catalysed by phosphoenolpyruvate---glycerone phosphotransferase subunit DhaK: dhaK (JWZ98_07435); phosphoenolpyruvate---glycerone phosphotransferase subunit DhaL: dhaL (JWZ98_07430).
* D-Glycerate => 2-Phospho-D-glycerate. D-Glycerate + ATP <=> 2-Phospho-D-glycerate + ADP (R08572, EC 2.7.1.165). Catalysed by glycerate 2-kinase: JWZ98_08200.
* Acyl-[acyl-carrier protein] => Acyl phosphate. Acyl-[acyl-carrier protein] + Orthophosphate <=> Acyl phosphate + Acyl-carrier protein (R12240, EC 2.3.1.274). Catalysed by phosphate acyltransferase: plsX (JWZ98_06400).

Name of this pathway: Glycerolipid metabolism - Methylomonas sp. EFPC1
KEGG pathway meep00561
Class: Metabolism > Lipid metabolism
